Exchange/demand reactions in Homo sapiens (part 1 of 8)
Subsystem of ecModel (SysBioChalmers/EnzymeConstrained_humanModels), a genome-scale metabolic model of Homo sapiens. It holds 1879 reactions and 6 genes.

reaction | equation | compartment | EC | gene rule | PMID
r1096: NADH Dehydrogenase (Ubiquinone) 1, AlphaBeta Subcomplex, 1 Protein Assembly | 11 alanine + 9 arginine + asparagine + 8 aspartate + 496 ATP + 2 cysteine + 5 glutamate + 7 glutamine + 6 glycine + 496 H2O + histidine + 4 isoleucine + 20 leucine + 4 lysine + 5 methionine + 3 phenylalanine + 9 proline + 8 serine + 6 threonine + 4 tyrosine + 11 valine => 372 ADP + 124 AMP + apo-[ACP] + 372 Pi + 124 PPi | cytosol | - | NDUFAB1 | -
r1097: Acp Protein Assembly | 3 alanine + arginine + asparagine + 13 aspartate + 348 ATP + cysteine + 9 glutamate + 3 glutamine + 3 glycine + 348 H2O + histidine + 8 isoleucine + 10 leucine + 7 lysine + 5 methionine + 3 phenylalanine + 5 proline + 3 serine + threonine + 4 tyrosine + 6 valine => 261 ADP + 87 AMP + mitoApo-[ACP] + 261 Pi + 87 PPi | mitochondria | - | NDUFAB1 | -
r1293: Adf Protein Assembly | 8 alanine + 3 asparagine + 7 aspartate + 420 ATP + 5 cysteine + 10 glutamate + 5 glutamine + 5 glycine + 420 H2O + histidine + 4 isoleucine + 6 leucine + 12 lysine + 3 methionine + 9 phenylalanine + 3 proline + 7 serine + 4 threonine + tryptophan + tyrosine + 11 valine => 315 ADP + 105 AMP + 315 Pi + 105 PPi + thioredoxin | cytosol | 3.1.1.13 | TXN | -
r1294: Mtrx Protein Assembly | 11 alanine + 9 arginine + 4 asparagine + 12 aspartate + 664 ATP + 3 cysteine + 6 glutamate + 10 glutamine + 10 glycine + 664 H2O + 3 histidine + 9 isoleucine + 15 leucine + 11 lysine + 4 methionine + 6 phenylalanine + 12 proline + 8 serine + 12 threonine + 2 tryptophan + 2 tyrosine + 17 valine => 498 ADP + 166 AMP + 498 Pi + 166 PPi + thioredoxin | cytosol | 3.1.1.13 | TXN2 | -
r1092: Albumin Protein Assembly | 63 alanine + 27 arginine + 17 asparagine + 36 aspartate + 2436 ATP + 35 cysteine + 62 glutamate + 20 glutamine + 13 glycine + 2436 H2O + 16 histidine + 9 isoleucine + 64 leucine + 60 lysine + 7 methionine + 35 phenylalanine + 24 proline + 28 serine + 29 threonine + 2 tryptophan + 19 tyrosine + 43 valine => 1827 ADP + 609 AMP + 1827 Pi + 609 PPi + albumin | cytosol | - | ALB | -
HMR_9047 | H2O [extracellular] => H2O [boundary] | several | - | - | -
HMR_9048 | O2 [extracellular] => O2 [boundary] | several | - | - | -
HMR_9058 | CO2 [extracellular] => CO2 [boundary] | several | - | - | -
HMR_9072 | Pi [extracellular] => Pi [boundary] | several | - | - | -
HMR_9073 | NH3 [extracellular] => NH3 [boundary] | several | - | - | -
HMR_9077 | Na+ [extracellular] => Na+ [boundary] | several | - | - | -
HMR_9079 | H+ [extracellular] => H+ [boundary] | several | - | - | -
HMR_9081 | K+ [extracellular] => K+ [boundary] | several | - | - | -
HMR_9255 | ADP [extracellular] => ADP [boundary] | several | - | - | -
HMR_9262 | AMP [extracellular] => AMP [boundary] | several | - | - | -
HMR_9287 | CMP [extracellular] => CMP [boundary] | several | - | - | -
HMR_9340 | GDP [extracellular] => GDP [boundary] | several | - | - | -
HMR_9352 | GTP [extracellular] => GTP [boundary] | several | - | - | -
HMR_9354 | H2O2 [extracellular] => H2O2 [boundary] | several | - | - | -
HMR_9376 | NAD+ [extracellular] => NAD+ [boundary] | several | - | - | -
HMR_9377 | NADP+ [extracellular] => NADP+ [boundary] | several | - | - | -
HMR_9435 | UDP [extracellular] => UDP [boundary] | several | - | - | -
DM_Asn_X_Ser_Thr_ly_: Demand for Asn-X-Ser/Thr, Lysosomal | L-asparagine [lysosome] => L-asparagine [boundary] | several | - | - | - Closed in the default model.
DM_avite2_c_: Demand for Alpha-Tocotrienol | alpha-tocotrienol [cytosol] => alpha-tocotrienol [boundary] | several | - | - | - Closed in the default model.
HMR_9152_REV: (reversible) | alpha-tocotrienol [boundary] => alpha-tocotrienol [extracellular] | several | - | - | -
HMR_9152 | alpha-tocotrienol [extracellular] => alpha-tocotrienol [boundary] | several | - | - | -
DM_datp_m_: Demand for dATP | dATP [mitochondria] => dATP [boundary] | several | - | - | - Closed in the default model.
DM_datp_n_: Demand for dATP, Nuclear | dATP [nucleus] => dATP [boundary] | several | - | - | - Closed in the default model.
DM_dctp_m_: Demand for dCTP | dCTP [mitochondria] => dCTP [boundary] | several | - | - | - Closed in the default model.
DM_dctp_n_: Demand for dCTP, Nuclear | dCTP [nucleus] => dCTP [boundary] | several | - | - | - Closed in the default model.
DM_dem2emgacpail_prot_hs_r_: Demand for  Deacylated-(Phosphoethanolaminyl-Dimannosyl),(Phosphoethanolaminyl)-Mannosyl-Glucosaminyl-Acylphosphatidylinositol,  Endoplasmatic Reticulum | dem2emgacpail [endoplasmic reticulum] => dem2emgacpail [boundary] | several | - | - | - Closed in the default model.
DM_dgpi_prot_hs_r_: Demand for  Deacylated-Glycophosphatidylinositol (Gpi)-Anchored Protein,  Endoplasmatic Reticulum | dgpi [endoplasmic reticulum] => dgpi [boundary] | several | - | - | - Closed in the default model.
DM_dgtp_m_: Demand for dGTP, Mitochondrial | dGTP [mitochondria] => dGTP [boundary] | several | - | - | - Closed in the default model.
EX_dgtp[e]_REV: Exchange of dGTP (reversible) | dGTP [boundary] => dGTP [extracellular] | several | - | - | -
EX_dgtp[e]: Exchange of dGTP | dGTP [extracellular] => dGTP [boundary] | several | - | - | -
DM_dgtp_n_: Demand for dGTP, Nuclear | dGTP [nucleus] => dGTP [boundary] | several | - | - | - Closed in the default model.
DM_dttp_m_: Demand for dTTP | dTTP [mitochondria] => dTTP [boundary] | several | - | - | - Closed in the default model.
EX_dttp[e]_REV: Exchange of dTTP (reversible) | dTTP [boundary] => dTTP [extracellular] | several | - | - | -
EX_dttp[e]: Exchange of dTTP | dTTP [extracellular] => dTTP [boundary] | several | - | - | -
DM_dttp_n_: Demand for dTTP, Nuclear | dTTP [nucleus] => dTTP [boundary] | several | - | - | - Closed in the default model.
DM_ethamp_r_: Demand for Ethanolamine Phosphate | ethanolamine-phosphate [endoplasmic reticulum] => ethanolamine-phosphate [boundary] | several | - | - | - Closed in the default model.
DM_gpi_sig_er_: Demand for  Glycophosphatidylinositol (Gpi) Signal Sequence (C-Terminal Peptide),  Endoplasmatic Reticulum | gpi [endoplasmic reticulum] => gpi [boundary] | several | - | - | - Closed in the default model.
DM_m_em_3gacpail_prot_hs_r_: Demand for  Phosphoethanolaminyl-Trimannosyl-Glucosaminyl-Acylphosphatidylinositol (H6),  Endoplasmatic Reticulum | m3gacpail [endoplasmic reticulum] => m3gacpail [boundary] | several | - | - | - Closed in the default model.
DM_mem2emgacpail_prot_hs_r_: Demand for  ({[(mannosyl),(phosphoethanolaminyl)]-dimannosyl},{phosphoethanolaminyl})-mannosyl-glucosaminyl-acylphosphatidylinositol-Protein (M4B),  Endoplasmatic Reticulum | mem2emgacpail [endoplasmic reticulum] => mem2emgacpail [boundary] | several | - | - | - Closed in the default model.
DM_Ser_Thr_ly_: Demand for Ser/Thr, Lysosomal | Protein-Linked Serine Or Threonine Residue (O-Glycosylation Site) [lysosome] => Protein-Linked Serine Or Threonine Residue (O-Glycosylation Site) [boundary] | several | - | - | - Closed in the default model.
DM_Ser_Gly_Ala_X_Gly_ly_: Demand for Ser-Gly/Ala-X-Gly, Lysosomal | L-serine [lysosome] => L-serine [boundary] | several | - | - | - Closed in the default model.
DM_sprm_c_: Demand for  Spermine,  Cytosolic | spermine [cytosol] => spermine [boundary] | several | - | - | - Closed in the default model.
HMR_9715_REV: (reversible) | spermine [boundary] => spermine [extracellular] | several | - | - | -
HMR_9715 | spermine [extracellular] => spermine [boundary] | several | - | - | -
DM_T_antigen_g_: Demand for  T-Antigen (Core 1),  Golgi Apparatus | T-antigen [Golgi apparatus] => T-antigen [boundary] | several | - | - | - Closed in the default model.
DM_yvite_c_: Demand for Gamma-Tocopherol | gamma-tocopherol [cytosol] => gamma-tocopherol [boundary] | several | - | - | - Closed in the default model.
HMR_9153_REV: (reversible) | gamma-tocopherol [boundary] => gamma-tocopherol [extracellular] | several | - | - | -
HMR_9153 | gamma-tocopherol [extracellular] => gamma-tocopherol [boundary] | several | - | - | -
EX_atp[e]: Exchange of ATP | ATP [extracellular] => ATP [boundary] | several | - | - | -
sink_citr[c]: Citrulline Sink | citrulline [cytosol] => citrulline [boundary] | several | - | - | - Closed in the default model.
HMR_9201_REV: (reversible) | citrulline [boundary] => citrulline [extracellular] | several | - | - | -
HMR_9201 | citrulline [extracellular] => citrulline [boundary] | several | - | - | -
sink_pre_prot[r]: Glycophosphatidylinositol (Gpi)-Anchored Protein Precursor Sink | glycophosphatidylinositol-(GPI)-anchored-protein-precursor [endoplasmic reticulum] => glycophosphatidylinositol-(GPI)-anchored-protein-precursor [boundary] | several | - | - | - Closed in the default model.
HMR_9204_REV: (reversible) | glycophosphatidylinositol-(GPI)-anchored-protein-precursor [boundary] => glycophosphatidylinositol-(GPI)-anchored-protein-precursor [extracellular] | several | - | - | -
HMR_9204 | glycophosphatidylinositol-(GPI)-anchored-protein-precursor [extracellular] => glycophosphatidylinositol-(GPI)-anchored-protein-precursor [boundary] | several | - | - | -
EX_fad[e]: Exchange of Flavin Adenine Dinucleotide Oxidized | FAD [extracellular] => FAD [boundary] | several | - | - | -
DM_taur[c]: Demand for Taurine | taurine [cytosol] => taurine [boundary] | several | - | - | - Closed in the default model.
HMR_9418_REV: (reversible) | taurine [boundary] => taurine [extracellular] | several | - | - | -
HMR_9418 | taurine [extracellular] => taurine [boundary] | several | - | - | -
DM_pe_hs[r]: Demand for Phosphatidylethanolamine, Endoplasmatic Reticulum | PE-LD pool [endoplasmic reticulum] => PE-LD pool [boundary] | several | - | - | - Closed in the default model.
EX_pe_hs[e]_REV: Exchange of Phosphatidylethanolamine (reversible) | PE-LD pool [boundary] => PE-LD pool [extracellular] | several | - | - | -
EX_pe_hs[e]: Exchange of Phosphatidylethanolamine | PE-LD pool [extracellular] => PE-LD pool [boundary] | several | - | - | -
DM_pmtcoa[r]: Demand for Palmitoyl Coenzyme A | palmitoyl-CoA [endoplasmic reticulum] => palmitoyl-CoA [boundary] | several | - | - | - Closed in the default model.
EX_q10[e]: Exchange of Ubiquinone | ubiquinone [extracellular] => ubiquinone [boundary] | several | - | - | -
sink_5hpet[c]: Sink for 5(S)-HPETE | 5(S)-HPETE [cytosol] => 5(S)-HPETE [boundary] | several | - | - | - Closed in the default model.
DM_4hrpo: Demand for Trans-4-Hydroxy-L-Proline | trans-4-hydroxy-L-proline [mitochondria] => trans-4-hydroxy-L-proline [boundary] | several | - | - | - Closed in the default model.
EX_4hpro[e]_REV: Exchange of Hydroxy Proline (reversible) | trans-4-hydroxy-L-proline [boundary] => trans-4-hydroxy-L-proline [extracellular] | several | - | - | -
EX_4hpro[e]: Exchange of Hydroxy Proline | trans-4-hydroxy-L-proline [extracellular] => trans-4-hydroxy-L-proline [boundary] | several | - | - | -
DM_Lcystin: Demand for L-Cystine | cystine [cytosol] => cystine [boundary] | several | - | - | - Closed in the default model.
HMR_9363_REV: (reversible) | cystine [boundary] => cystine [extracellular] | several | - | - | -
HMR_9363 | cystine [extracellular] => cystine [boundary] | several | - | - | -
DM_anth: Demand for Anthranilate | anthranilate [cytosol] => anthranilate [boundary] | several | - | - | - Closed in the default model.
DM_fol: Demand for Folic Aicd | folate [cytosol] => folate [boundary] | several | - | - | - Closed in the default model.
HMR_9146_REV: (reversible) | folate [boundary] => folate [extracellular] | several | - | - | -
HMR_9146 | folate [extracellular] => folate [boundary] | several | - | - | -
DM_ncam: Demand for Nicotinamide | nicotinamide [cytosol] => nicotinamide [boundary] | several | - | - | - Closed in the default model.
HMR_9378_REV: (reversible) | nicotinamide [boundary] => nicotinamide [extracellular] | several | - | - | -
HMR_9378 | nicotinamide [extracellular] => nicotinamide [boundary] | several | - | - | -
DM_pnto_R: Demand for (R)-Pantothenate | pantothenate [cytosol] => pantothenate [boundary] | several | - | - | - Closed in the default model.
HMR_9145_REV: (reversible) | pantothenate [boundary] => pantothenate [extracellular] | several | - | - | -
HMR_9145 | pantothenate [extracellular] => pantothenate [boundary] | several | - | - | -
DM_ascb_L[c]: Demand for  Ascorbic Acid | ascorbate [cytosol] => ascorbate [boundary] | several | - | - | - Closed in the default model.
HMR_9158_REV: (reversible) | ascorbate [boundary] => ascorbate [extracellular] | several | - | - | -
HMR_9158 | ascorbate [extracellular] => ascorbate [boundary] | several | - | - | -
DM_K_c_: Demand for Potassium | K+ [cytosol] => K+ [boundary] | several | - | - | - Closed in the default model.
DM_itp[n]: Demand for ITP, Nuclear | ITP [nucleus] => ITP [boundary] | several | - | - | - Closed in the default model.
HMR_9155_REV: (reversible) | ITP [boundary] => ITP [extracellular] | several | - | - | -
HMR_9155 | ITP [extracellular] => ITP [boundary] | several | - | - | -
DM_pe_hs[c]: Demand for Phosphatidylethanolamine | PE-LD pool [cytosol] => PE-LD pool [boundary] | several | - | - | - Closed in the default model.
DM_adprbp[c]: Demand for Adenosine-5'-Diphosphate-D-Ribose 2-Phosphate | ADP-ribose-2-phosphate [cytosol] => ADP-ribose-2-phosphate [boundary] | several | - | - | - Closed in the default model.
HMR_9256_REV: (reversible) | ADP-ribose-2-phosphate [boundary] => ADP-ribose-2-phosphate [extracellular] | several | - | - | -
HMR_9256 | ADP-ribose-2-phosphate [extracellular] => ADP-ribose-2-phosphate [boundary] | several | - | - | -
DM_akg[c]: Demand for 2-Oxoglutarate | AKG [cytosol] => AKG [boundary] | several | - | - | - Closed in the default model.
HMR_9259_REV: (reversible) | AKG [boundary] => AKG [extracellular] | several | - | - | -
HMR_9259 | AKG [extracellular] => AKG [boundary] | several | - | - | -
DM_for[c]: Demand for Formate | formate [cytosol] => formate [boundary] | several | - | - | - Closed in the default model.
HMR_9318_REV: (reversible) | formate [boundary] => formate [extracellular] | several | - | - | -
HMR_9318 | formate [extracellular] => formate [boundary] | several | - | - | -
DM_mi1345p[c]: Demand for 1D-Myo-Inositol 1,3,4,5-Tetrakisphosphate | 1D-myo-inositol-1,3,4,5-tetrakisphosphate [cytosol] => 1D-myo-inositol-1,3,4,5-tetrakisphosphate [boundary] | several | - | - | - Closed in the default model.
DM_mi134p[c]: Demand for 1D-Myo-Inositol 1,3,4-Trisphosphate | 1D-myo-inositol-1,3,4-trisphosphate [cytosol] => 1D-myo-inositol-1,3,4-trisphosphate [boundary] | several | - | - | - Closed in the default model.
DM_mi145p[c]: Demand for 1D-Myo-Inositol 1,4,5-Trisphosphate | D-myo-inositol-1,4,5-trisphosphate [cytosol] => D-myo-inositol-1,4,5-trisphosphate [boundary] | several | - | - | - Closed in the default model.
DM_mi14p[c]: Demand for (1R,2R,3R,4R,5R,6S)-2,3,5,6-Tetrahydroxy-4-(Phosphonatooxy)Cyclohexyl Phosphate | 1D-myo-inositol-1,4-bisphosphate [cytosol] => 1D-myo-inositol-1,4-bisphosphate [boundary] | several | - | - | - Closed in the default model.
DM_pchol_hs[c]: Demand for Phosphatidylcholine | PC-LD pool [cytosol] => PC-LD pool [boundary] | several | - | - | - Closed in the default model.
EX_pchol_hs[e]_REV: Exchange of Phosphatidylcholine (Homo Sapiens)  (reversible) | PC-LD pool [boundary] => PC-LD pool [extracellular] | several | - | - | -
EX_pchol_hs[e]: Exchange of Phosphatidylcholine (Homo Sapiens) | PC-LD pool [extracellular] => PC-LD pool [boundary] | several | - | - | -
DM_C02712[c]: Demand for N-Acetylmethionine | N-acetylmethionine [cytosol] => N-acetylmethionine [boundary] | several | - | - | - Closed in the default model.
sink_11_cis_retfa[c] | fatty acid-retinol pool [cytosol] => fatty acid-retinol pool [boundary] | several | - | - | - Closed in the default model.
sink_25hvitd2[c] | 25-hydroxyvitamin D2 [cytosol] => 25-hydroxyvitamin D2 [boundary] | several | - | - | - Closed in the default model.
HMR_9214_REV: (reversible) | 25-hydroxyvitamin D2 [boundary] => 25-hydroxyvitamin D2 [extracellular] | several | - | - | -
HMR_9214 | 25-hydroxyvitamin D2 [extracellular] => 25-hydroxyvitamin D2 [boundary] | several | - | - | -
sink_C02528[c]: Sink for Chenodeoxycholate | Chenodeoxycholate [cytosol] => Chenodeoxycholate [boundary] | several | - | - | - Closed in the default model.
EX_C02528[e]_REV: Exchange of Chenodeoxycholate  (reversible) | Chenodeoxycholate [boundary] => Chenodeoxycholate [extracellular] | several | - | - | -
EX_C02528[e]: Exchange of Chenodeoxycholate | Chenodeoxycholate [extracellular] => Chenodeoxycholate [boundary] | several | - | - | -
sink_HC02191[c]: Sink for Lithocholate | lithocholate [cytosol] => lithocholate [boundary] | several | - | - | - Closed in the default model.
sink_HC02193[c]: Sink for Glycolithocholate | glycolithocholate [cytosol] => glycolithocholate [boundary] | several | - | - | - Closed in the default model.
sink_HC02194[c]: Sink for Ursodeoxycholate | ursodeoxycholate [cytosol] => ursodeoxycholate [boundary] | several | - | - | - Closed in the default model.
EX_HC02194[e]_REV: Ursodeoxycholic acid exchange (reversible) | ursodeoxycholate [boundary] => ursodeoxycholate [extracellular] | several | - | - | -
EX_HC02194[e]: Ursodeoxycholic acid exchange | ursodeoxycholate [extracellular] => ursodeoxycholate [boundary] | several | - | - | -
sink_HC02197[c]: Sink for Sulfoglycolithocholate | sulfoglycolithocholate [cytosol] => sulfoglycolithocholate [boundary] | several | - | - | - Closed in the default model.
EX_HC02197[e]_REV: Exchange of Sulfoglycolithocholate  (reversible) | sulfoglycolithocholate [boundary] => sulfoglycolithocholate [extracellular] | several | - | - | -
EX_HC02197[e]: Exchange of Sulfoglycolithocholate | sulfoglycolithocholate [extracellular] => sulfoglycolithocholate [boundary] | several | - | - | -
sink_HC02198[c]: Sink for Sulfotaurolithocholate | sulfotaurolithocholate [cytosol] => sulfotaurolithocholate [boundary] | several | - | - | - Closed in the default model.
EX_HC02198[e]_REV: Exchange of 2-[ (4R)-4-[ (1S, 2S, 5R, 7R, 10R, 11S, 14R, 15R)-2, 15-Dimethyl-5- (Sulfonatooxy)Tetracyclo[8.7.0.0^{2, 7}.0^{11, 15}]Heptadecan-14-Yl]Pentanamido]Ethane-1-Sulfonate  (reversible) | sulfotaurolithocholate [boundary] => sulfotaurolithocholate [extracellular] | several | - | - | -
EX_HC02198[e]: Exchange of 2-[ (4R)-4-[ (1S, 2S, 5R, 7R, 10R, 11S, 14R, 15R)-2, 15-Dimethyl-5- (Sulfonatooxy)Tetracyclo[8.7.0.0^{2, 7}.0^{11, 15}]Heptadecan-14-Yl]Pentanamido]Ethane-1-Sulfonate | sulfotaurolithocholate [extracellular] => sulfotaurolithocholate [boundary] | several | - | - | -
sink_HC02220[c]: Sink for Sulfochenodeoxycholate | sulfochenodeoxycholate [cytosol] => sulfochenodeoxycholate [boundary] | several | - | - | - Closed in the default model.
EX_HC02220[e]_REV: Chenodeoxycholic acid 3-sulfate exchange (reversible) | sulfochenodeoxycholate [boundary] => sulfochenodeoxycholate [extracellular] | several | - | - | -
EX_HC02220[e]: Chenodeoxycholic acid 3-sulfate exchange | sulfochenodeoxycholate [extracellular] => sulfochenodeoxycholate [boundary] | several | - | - | -
sink_Tyr_ggn[c]: Sink for Tyr-194 Of Apo-Glycogenin Protein (Primer For Glycogen Synthesis) | Tyr-194 Of Apo-Glycogenin Protein (Primer For Glycogen Synthesis) [cytosol] => Tyr-194 Of Apo-Glycogenin Protein (Primer For Glycogen Synthesis) [boundary] | several | - | - | - Closed in the default model.
sink_avite1[c] | alpha-tocopherol [cytosol] => alpha-tocopherol [boundary] | several | - | - | - Closed in the default model.
HMR_9151_REV: (reversible) | alpha-tocopherol [boundary] => alpha-tocopherol [extracellular] | several | - | - | -
HMR_9151 | alpha-tocopherol [extracellular] => alpha-tocopherol [boundary] | several | - | - | -
sink_btn[c] | biotin [cytosol] => biotin [boundary] | several | - | - | - Closed in the default model.
HMR_9109_REV: (reversible) | biotin [boundary] => biotin [extracellular] | several | - | - | -
HMR_9109 | biotin [extracellular] => biotin [boundary] | several | - | - | -
sink_c226coa[c] | (4Z,7Z,10Z,13Z,16Z,19Z)-docosahexaenoyl-CoA [cytosol] => (4Z,7Z,10Z,13Z,16Z,19Z)-docosahexaenoyl-CoA [boundary] | several | - | - | - Closed in the default model.
sink_chol[c] | choline [cytosol] => choline [boundary] | several | - | - | - Closed in the default model.
HMR_9083_REV: (reversible) | choline [boundary] => choline [extracellular] | several | - | - | -
HMR_9083 | choline [extracellular] => choline [boundary] | several | - | - | -
sink_cholate[c]: Sink for Cholate | cholate [cytosol] => cholate [boundary] | several | - | - | - Closed in the default model.
sink_coa[c] | CoA [cytosol] => CoA [boundary] | several | - | - | - Closed in the default model.
sink_crvnc[c]: Sink for Cervonic Acid, C22:6 N-3 | DHA [cytosol] => DHA [boundary] | several | - | - | - Closed in the default model.
EX_crvnc[e]_REV: Exchange of Nc22:6  (reversible) | DHA [boundary] => DHA [extracellular] | several | - | - | -
EX_crvnc[e]: Exchange of Nc22:6 | DHA [extracellular] => DHA [boundary] | several | - | - | -
sink_dgchol[c]: Sink for Glycochenodeoxycholate | glycochenodeoxycholate [cytosol] => glycochenodeoxycholate [boundary] | several | - | - | - Closed in the default model.
HMR_9283_REV: (reversible) | glycochenodeoxycholate [boundary] => glycochenodeoxycholate [extracellular] | several | - | - | -
HMR_9283 | glycochenodeoxycholate [extracellular] => glycochenodeoxycholate [boundary] | several | - | - | -
sink_doco13ecoa[c] | 13-Docosenoyl Coenzyme A [cytosol] => 13-Docosenoyl Coenzyme A [boundary] | several | - | - | - Closed in the default model.
sink_fad[c] | FAD [cytosol] => FAD [boundary] | several | - | - | - Closed in the default model.
sink_gchola[c]: Sink for Glycocholate | glycocholate [cytosol] => glycocholate [boundary] | several | - | - | - Closed in the default model.
HMR_9281_REV: (reversible) | glycocholate [boundary] => glycocholate [extracellular] | several | - | - | -
HMR_9281 | glycocholate [extracellular] => glycocholate [boundary] | several | - | - | -
sink_glygn2[c] | glycogenin G4G7 [cytosol] => glycogenin G4G7 [boundary] | several | - | - | - Closed in the default model.
EX_glygn2[e]_REV: Exchange of Glycogen, Structure 2 (Glycogenin-1, 6-{7[1, 4-Glc], 4[1, 4-Glc]})  (reversible) | glycogenin G4G7 [boundary] => glycogenin G4G7 [extracellular] | several | - | - | -
EX_glygn2[e]: Exchange of Glycogen, Structure 2 (Glycogenin-1, 6-{7[1, 4-Glc], 4[1, 4-Glc]}) | glycogenin G4G7 [extracellular] => glycogenin G4G7 [boundary] | several | - | - | -
sink_hdca[c] | palmitate [cytosol] => palmitate [boundary] | several | - | - | - Closed in the default model.
EX_hdca[e]_REV: Exchange of Hexadecanoate (N-C16:0)  (reversible) | palmitate [boundary] => palmitate [extracellular] | several | - | - | -
EX_hdca[e]: Exchange of Hexadecanoate (N-C16:0) | palmitate [extracellular] => palmitate [boundary] | several | - | - | -
sink_lnlc[c] | linoleate [cytosol] => linoleate [boundary] | several | - | - | - Closed in the default model.
HMR_9035_REV: (reversible) | linoleate [boundary] => linoleate [extracellular] | several | - | - | -
HMR_9035 | linoleate [extracellular] => linoleate [boundary] | several | - | - | -
sink_lnlccoa[c] | linoleoyl-CoA [cytosol] => linoleoyl-CoA [boundary] | several | - | - | - Closed in the default model.
sink_lnlncacoa[c] | linolenoyl-CoA [cytosol] => linolenoyl-CoA [boundary] | several | - | - | - Closed in the default model.
sink_lnlncgcoa[c] | gamma-linolenoyl-CoA [cytosol] => gamma-linolenoyl-CoA [boundary] | several | - | - | - Closed in the default model.
sink_nad[c] | NAD+ [cytosol] => NAD+ [boundary] | several | - | - | - Closed in the default model.
sink_nadp[c] | NADP+ [cytosol] => NADP+ [boundary] | several | - | - | - Closed in the default model.
sink_odecoa[c] | oleoyl-CoA [cytosol] => oleoyl-CoA [boundary] | several | - | - | - Closed in the default model.
sink_pmtcoa[c] | palmitoyl-CoA [cytosol] => palmitoyl-CoA [boundary] | several | - | - | - Closed in the default model.
sink_pydam[c] | pyridoxamine [cytosol] => pyridoxamine [boundary] | several | - | - | - Closed in the default model.
HMR_9399_REV: (reversible) | pyridoxamine [boundary] => pyridoxamine [extracellular] | several | - | - | -
HMR_9399 | pyridoxamine [extracellular] => pyridoxamine [boundary] | several | - | - | -
sink_pydx[c] | pyridoxal [cytosol] => pyridoxal [boundary] | several | - | - | - Closed in the default model.
sink_pydxn[c] | pyridoxine [cytosol] => pyridoxine [boundary] | several | - | - | - Closed in the default model.
sink_retfa[c] | Fatty Acid Retinol [cytosol] => Fatty Acid Retinol [boundary] | several | - | - | - Closed in the default model.
sink_retinol[c] | retinol [cytosol] => retinol [boundary] | several | - | - | - Closed in the default model.
sink_stcoa[c] | stearoyl-CoA [cytosol] => stearoyl-CoA [boundary] | several | - | - | - Closed in the default model.
sink_tchola[c]: Sink for Taurocholate | taurocholate [cytosol] => taurocholate [boundary] | several | - | - | - Closed in the default model.
HMR_9282_REV: (reversible) | taurocholate [boundary] => taurocholate [extracellular] | several | - | - | -
HMR_9282 | taurocholate [extracellular] => taurocholate [boundary] | several | - | - | -
sink_tdchola[c]: Sink for Taurochenodeoxycholate | taurochenodeoxycholate [cytosol] => taurochenodeoxycholate [boundary] | several | - | - | - Closed in the default model.
HMR_9284_REV: (reversible) | taurochenodeoxycholate [boundary] => taurochenodeoxycholate [extracellular] | several | - | - | -
HMR_9284 | taurochenodeoxycholate [extracellular] => taurochenodeoxycholate [boundary] | several | - | - | -
sink_thf[c] | THF [cytosol] => THF [boundary] | several | - | - | - Closed in the default model.
HMR_9421_REV: (reversible) | THF [boundary] => THF [extracellular] | several | - | - | -
HMR_9421 | THF [extracellular] => THF [boundary] | several | - | - | -
sink_thmpp[c] | thiamin-PP [cytosol] => thiamin-PP [boundary] | several | - | - | - Closed in the default model.
sink_thmtp[c] | thiamin-PPP [cytosol] => thiamin-PPP [boundary] | several | - | - | - Closed in the default model.
HMR_9106_REV: (reversible) | thiamin-PPP [boundary] => thiamin-PPP [extracellular] | several | - | - | -
HMR_9106 | thiamin-PPP [extracellular] => thiamin-PPP [boundary] | several | - | - | -
sink_tmndnc[c] | EPA [cytosol] => EPA [boundary] | several | - | - | - Closed in the default model.
EX_tmndnc[e]_REV: Exchange of Timnodonic Acid  (reversible) | EPA [boundary] => EPA [extracellular] | several | - | - | -
EX_tmndnc[e]: Exchange of Timnodonic Acid | EPA [extracellular] => EPA [boundary] | several | - | - | -
sink_tmndnccoa[c] | (5Z,8Z,11Z,14Z,17Z)-eicosapentaenoyl-CoA [cytosol] => (5Z,8Z,11Z,14Z,17Z)-eicosapentaenoyl-CoA [boundary] | several | - | - | - Closed in the default model.
sink_vitd3[c] | vitamin D3 [cytosol] => vitamin D3 [boundary] | several | - | - | - Closed in the default model.
sink_dhcholestanate[c]: Sink for 3Alpha, 7Alpha-Dihydroxy-5Beta-Cholestanate | 3alpha,7alpha-dihydroxy-5beta-cholestanate [cytosol] => 3alpha,7alpha-dihydroxy-5beta-cholestanate [boundary] | several | - | - | - Closed in the default model.
sink_thcholstoic[c]: Sink for 3Alpha, 7Alpha, 12Alpha-Trihydroxy-5Beta-Cholestanoate | 3alpha,7alpha,12alpha-trihydroxy-5beta-cholestanate [cytosol] => 3alpha,7alpha,12alpha-trihydroxy-5beta-cholestanate [boundary] | several | - | - | - Closed in the default model.
EX_thcholstoic[e]_REV: Exchange of 3Alpha, 7Alpha, 12Alpha-Trihydroxy-5Beta-Cholestanoate (reversible) | 3alpha,7alpha,12alpha-trihydroxy-5beta-cholestanate [boundary] => 3alpha,7alpha,12alpha-trihydroxy-5beta-cholestanate [extracellular] | several | - | - | -
EX_thcholstoic[e]: Exchange of 3Alpha, 7Alpha, 12Alpha-Trihydroxy-5Beta-Cholestanoate | 3alpha,7alpha,12alpha-trihydroxy-5beta-cholestanate [extracellular] => 3alpha,7alpha,12alpha-trihydroxy-5beta-cholestanate [boundary] | several | - | - | -
sink_xol7ah3[c]: Sink for 5Beta-Cholestane-3Alpha, 7Alpha, 26-Triol | 5beta-cholestane-3alpha,7alpha,26-triol [cytosol] => 5beta-cholestane-3alpha,7alpha,26-triol [boundary] | several | - | - | - Closed in the default model.
sink_xol7aone[c]: Sink for 7Alpha-Hydroxycholest-4-En-3-One | 7alpha-hydroxycholest-4-en-3-one [cytosol] => 7alpha-hydroxycholest-4-en-3-one [boundary] | several | - | - | - Closed in the default model.
sink_dchac[c]: Sink for Deoxycholate | 3alpha,12alpha-dihydroxy-5beta-cholanate [cytosol] => 3alpha,12alpha-dihydroxy-5beta-cholanate [boundary] | several | - | - | - Closed in the default model.
EX_dchac[e]_REV: Exchange of Deoxycholic Acid (reversible) | 3alpha,12alpha-dihydroxy-5beta-cholanate [boundary] => 3alpha,12alpha-dihydroxy-5beta-cholanate [extracellular] | several | - | - | -
EX_dchac[e]: Exchange of Deoxycholic Acid | 3alpha,12alpha-dihydroxy-5beta-cholanate [extracellular] => 3alpha,12alpha-dihydroxy-5beta-cholanate [boundary] | several | - | - | -
EX_ppi[e]: Exchange of Ppi | PPi [extracellular] => PPi [boundary] | several | - | - | -
EX_nh4[e]: Exchange of Ammonia | NH4+ [extracellular] => NH4+ [boundary] | several | - | - | -
sink_34dhpac[c]: Sink for 3, 4-Dihydroxyphenylacetaldehyde | 3,4-dihydroxyphenylacetaldehyde [cytosol] => 3,4-dihydroxyphenylacetaldehyde [boundary] | several | - | - | - Closed in the default model.
DM_no2[c]: Demand for  Nitrite | nitrite [cytosol] => nitrite [boundary] | several | - | - | - Closed in the default model.
DM_gd3_hs[l]: Demand for  Gd3,  Lysosomal | GD3 [lysosome] => GD3 [boundary] | several | - | - | - Closed in the default model.
EX_gd3_hs[e]_REV: Exchange/Demand Reaction (reversible) | GD3 [boundary] => GD3 [extracellular] | several | - | - | -
EX_gd3_hs[e]: Exchange/Demand Reaction | GD3 [extracellular] => GD3 [boundary] | several | - | - | -
DM_gd3_hs[g]: Demand for  Gd3,  Golgi | GD3 [Golgi apparatus] => GD3 [boundary] | several | - | - | - Closed in the default model.
DM_pcreat[c]: Demand for  Phosphocreatine,  Cytosolic | creatine-phosphate [cytosol] => creatine-phosphate [boundary] | several | - | - | - Closed in the default model.
DM_na1[x]: Demand for  Sodium,  Peroxisomal | Na+ [peroxisome] => Na+ [boundary] | several | - | - | - Closed in the default model.
DM_na1[c]: Demand for  Sodium,  Cytosolic | Na+ [cytosol] => Na+ [boundary] | several | - | - | - Closed in the default model.
sink_Ser_Gly_Ala_X_Gly[r]: Sink_Ser_Gly_Ala_X_Gly, Endoplasmic Reticulum | L-serine [endoplasmic reticulum] => L-serine [boundary] | several | - | - | - Closed in the default model.
DM_HMR_biomass_renalcancer: Demand for  HMR biomass renal cancer | biomass [cytosol] => biomass [boundary] | several | - | - | - Closed in the default model.
HMR_10024_REV: (reversible) | biomass [boundary] => biomass [extracellular] | several | - | - | -
HMR_10024 | biomass [extracellular] => biomass [boundary] | several | - | - | -
DM_12dhchol[c]: DM_12dhchol(c) | 12-Dehydrocholic acid; 12-Oxodeoxycholic acid; 12oxo-3alpha,7alpha-Dihydroxy-5beta-cholan-24-oic acid [cytosol] => 12-Dehydrocholic acid; 12-Oxodeoxycholic acid; 12oxo-3alpha,7alpha-Dihydroxy-5beta-cholan-24-oic acid [boundary] | several | - | - | - Closed in the default model.
EX_12dhchol[e]_REV: EX_12dhchol(e) (reversible) | 12-Dehydrocholic acid; 12-Oxodeoxycholic acid; 12oxo-3alpha,7alpha-Dihydroxy-5beta-cholan-24-oic acid [boundary] => 12-Dehydrocholic acid; 12-Oxodeoxycholic acid; 12oxo-3alpha,7alpha-Dihydroxy-5beta-cholan-24-oic acid [extracellular] | several | - | - | -
EX_12dhchol[e]: EX_12dhchol(e) | 12-Dehydrocholic acid; 12-Oxodeoxycholic acid; 12oxo-3alpha,7alpha-Dihydroxy-5beta-cholan-24-oic acid [extracellular] => 12-Dehydrocholic acid; 12-Oxodeoxycholic acid; 12oxo-3alpha,7alpha-Dihydroxy-5beta-cholan-24-oic acid [boundary] | several | - | - | -
DM_3dhcdchol[c]: DM_3dhcdchol(c) | 3-Dehydrochenodeoxychollyc acid; 7oxo-3alpha-hydroxy-5beta-cholan-24-oic acid [cytosol] => 3-Dehydrochenodeoxychollyc acid; 7oxo-3alpha-hydroxy-5beta-cholan-24-oic acid [boundary] | several | - | - | - Closed in the default model.
EX_3dhcdchol[e]_REV: EX_3dhcdchol(e) (reversible) | 3-Dehydrochenodeoxychollyc acid; 7oxo-3alpha-hydroxy-5beta-cholan-24-oic acid [boundary] => 3-Dehydrochenodeoxychollyc acid; 7oxo-3alpha-hydroxy-5beta-cholan-24-oic acid [extracellular] | several | - | - | -
EX_3dhcdchol[e]: EX_3dhcdchol(e) | 3-Dehydrochenodeoxychollyc acid; 7oxo-3alpha-hydroxy-5beta-cholan-24-oic acid [extracellular] => 3-Dehydrochenodeoxychollyc acid; 7oxo-3alpha-hydroxy-5beta-cholan-24-oic acid [boundary] | several | - | - | -
DM_3dhchol[c]: DM_3dhchol(c) | 3-Dehydrocholic acid; 3oxo-7alpha,12alpha-Dihydroxy-5beta-cholan-24-oic acid [cytosol] => 3-Dehydrocholic acid; 3oxo-7alpha,12alpha-Dihydroxy-5beta-cholan-24-oic acid [boundary] | several | - | - | - Closed in the default model.
EX_3dhchol[e]_REV: EX_3dhchol(e) (reversible) | 3-Dehydrocholic acid; 3oxo-7alpha,12alpha-Dihydroxy-5beta-cholan-24-oic acid [boundary] => 3-Dehydrocholic acid; 3oxo-7alpha,12alpha-Dihydroxy-5beta-cholan-24-oic acid [extracellular] | several | - | - | -
EX_3dhchol[e]: EX_3dhchol(e) | 3-Dehydrocholic acid; 3oxo-7alpha,12alpha-Dihydroxy-5beta-cholan-24-oic acid [extracellular] => 3-Dehydrocholic acid; 3oxo-7alpha,12alpha-Dihydroxy-5beta-cholan-24-oic acid [boundary] | several | - | - | -
DM_7dhcdchol[c]: DM_7dhcdchol(c) | 7-Dehydrochenodeoxycholic acid; 7oxo-3alpha-hydroxy-5beta-cholan-24-oic acid [cytosol] => 7-Dehydrochenodeoxycholic acid; 7oxo-3alpha-hydroxy-5beta-cholan-24-oic acid [boundary] | several | - | - | - Closed in the default model.
EX_7dhcdchol[e]_REV: EX_7dhcdchol(e) (reversible) | 7-Dehydrochenodeoxycholic acid; 7oxo-3alpha-hydroxy-5beta-cholan-24-oic acid [boundary] => 7-Dehydrochenodeoxycholic acid; 7oxo-3alpha-hydroxy-5beta-cholan-24-oic acid [extracellular] | several | - | - | -
EX_7dhcdchol[e]: EX_7dhcdchol(e) | 7-Dehydrochenodeoxycholic acid; 7oxo-3alpha-hydroxy-5beta-cholan-24-oic acid [extracellular] => 7-Dehydrochenodeoxycholic acid; 7oxo-3alpha-hydroxy-5beta-cholan-24-oic acid [boundary] | several | - | - | -
DM_7dhchol[c]: DM_7dhchol(c) | 7-Dehydrocholic acid; 7-Oxodeoxycholic acid; 7oxo-3alpha,12alpha-Dihydroxy-5beta-cholan-24-oic acid [cytosol] => 7-Dehydrocholic acid; 7-Oxodeoxycholic acid; 7oxo-3alpha,12alpha-Dihydroxy-5beta-cholan-24-oic acid [boundary] | several | - | - | - Closed in the default model.